Glycerophospholipid metabolism in Staphylococcus aureus subsp aureus VRS4
Subsystem of AGORA2 Staphylococcus aureus subsp aureus VRS4, a genome-scale metabolic model of Staphylococcus aureus subsp aureus VRS4, version 2.01. It holds 160 reactions and 22 genes.

1. 14-methyl-hexa-decanoyl-ACP[acyl-carrier-protein] transferase, EC 2.3.1.180
   14-methyl-hexa-decanoyl-ACP + CoA ⇌ acyl carrier protein + fa12coa,Anteiso-C17:0 CoA Anteisoheptadecanoyl-CoA  (cytosol)
   Genes: MQG_RS11215

2. 2-methylbutanoyl-CoA[acyl-carrier-protein] transferase, EC 2.3.1.180
   2-methylbutanoyl-CoA(4-) + acyl carrier protein ⇌ 2-methylbutanoyl-ACP,2-methylbutyryl-ACP + CoA  (cytosol)
   Genes: MQG_RS11215

3. 12-methyl-tetra-decanoyl-ACP[acyl-carrier-protein] transferase, EC 2.3.1.180
   12-methyl-tetra-decanoyl-ACP + CoA ⇌ acyl carrier protein + fa4coa,Anteiso-C15:0 CoA Anteisopentadecanoyl-CoA  (cytosol)
   Genes: MQG_RS11215

4. 2-methylpropionyl-CoA[acyl-carrier-protein] transferase, EC 2.3.1.180
   acyl carrier protein + isobutyryl-CoA(4-) ⇌ 2-methylpropionyl-ACP,isobutyryl-ACP + CoA  (cytosol)
   Genes: MQG_RS11215

5. 14-methyl-pentadecanoyl-ACP[acyl-carrier-protein] transferase, EC 2.3.1.180
   14-methyl-pentadecanoyl-ACP + CoA ⇌ acyl carrier protein + fa6coa,Iso-C16:0 CoA Isohexadecanoyl-CoA  (cytosol)
   Genes: MQG_RS11215

6. 15-methyl-hexa-decanoyl-ACP[acyl-carrier-protein] transferase, EC 2.3.1.180
   15-methyl-hexa-decanoyl-ACP + CoA ⇌ acyl carrier protein + fa11coa, Iso-C17:0 CoA Isoheptadecanoyl-CoA  (cytosol)
   Genes: MQG_RS11215

7. 13-methyl-tetra-decanoyl-ACP[acyl-carrier-protein] transferase, EC 2.3.1.180
   13-methyl-tetra-decanoyl-ACP + CoA ⇌ acyl carrier protein + fa3coa,Iso-C15:0 CoA Isopentadecanoyl-CoA  (cytosol)
   Genes: MQG_RS11215

8. 12-methyl-tridecanoyl-ACP[acyl-carrier-protein] transferase, EC 2.3.1.180
   12-methyl-tridecanoyl-ACP + CoA ⇌ acyl carrier protein + fa1coa,Iso-C14:0 CoA Isotetradecanoyl-CoA  (cytosol)
   Genes: MQG_RS11215

9. 3-methylbutanoyl-CoA[acyl-carrier-protein] transferase, EC 2.3.1.180
   acyl carrier protein + Isovaleryl-CoA ⇌ 3-methylbutanoyl-ACP,isovaleryl-ACP + CoA  (cytosol)
   Genes: MQG_RS11215

10. hexadecanoyl-ACP[acyl-carrier-protein] transferase, EC 2.3.1.180
   CoA + Palmitoyl-ACP (n-C16:0ACP) ⇌ acyl carrier protein + Palmitoyl-CoA (n-C16:0CoA)  (cytosol)
   Genes: MQG_RS11215

11. stearyl-ACP[acyl-carrier-protein] transferase, EC 2.3.1.180
   CoA + Octadecanoyl-ACP (n-C18:0ACP) ⇌ acyl carrier protein + Stearoyl-CoA (n-C18:0CoA)  (cytosol)
   Genes: MQG_RS11215

12. tetradecanoyl-ACP[acyl-carrier-protein] transferase, EC 2.3.1.180
   CoA + Myristoyl-ACP (n-C14:0ACP) ⇌ acyl carrier protein + Tetradecanoyl-CoA (n-C14:0CoA)  (cytosol)
   Genes: MQG_RS11215

13. myristoyl-1-acylglycerol-3-phosphate O-acyltransferase, EC 2.3.1.51
   1-tetradecanoyl-sn-glycerol 3-phosphate + Tetradecanoyl-CoA (n-C14:0CoA) → CoA + 1,2-ditetradecanoyl-sn-glycerol 3-phosphate  (cytosol)
   Genes: MQG_RS13645

14. CDP-diacylglycerol synthetase (n-C14:0), EC 2.7.7.41
   CTP + H+ + 1,2-ditetradecanoyl-sn-glycerol 3-phosphate → CDP-1,2-ditetradecanoylglycerol + Diphosphate  (cytosol)
   Genes: MQG_RS11375

15. Phosphatidylglycerol synthase (n-C14:0), EC 2.7.8.5
   CDP-1,2-ditetradecanoylglycerol + Glycerol 3-phosphate → CMP + H+ + Phosphatidylglycerophosphate (ditetradecanoyl, n-C14:0)  (cytosol)
   Genes: MQG_RS11485

16. stearoyl-1-acylglycerol-3-phosphate O-acyltransferase, EC 2.3.1.51
   1-octadecanoyl-sn-glycerol 3-phosphate + Stearoyl-CoA (n-C18:0CoA) → CoA + 1,2-dioctadecanoyl-sn-glycerol 3-phosphate  (cytosol)
   Genes: MQG_RS13645

17. CDP-diacylglycerol synthetase (n-C18:0), EC 2.7.7.41
   CTP + H+ + 1,2-dioctadecanoyl-sn-glycerol 3-phosphate → CDP-1,2-dioctadecanoylglycerol + Diphosphate  (cytosol)
   Genes: MQG_RS11375

18. Phosphatidylglycerol synthase (n-C18:0), EC 2.7.8.5
   CDP-1,2-dioctadecanoylglycerol + Glycerol 3-phosphate → CMP + H+ + Phosphatidylglycerophosphate (dioctadecanoyl, n-C18:0)  (cytosol)
   Genes: MQG_RS11485

19. phosphatidylglycerol phosphate phosphatase (n-C18:0), EC 3.1.3.27
   H2O + Phosphatidylglycerophosphate (dioctadecanoyl, n-C18:0) → Phosphatidylglycerol (dioctadecanoyl, n-C18:0) + phosphate  (cytosol)

20. stearoyl-cardiolipin synthase, EC 2.7.8.-
   2 Phosphatidylglycerol (dioctadecanoyl, n-C18:0) ⇌ cardiolipin (tetraoctadecanoyl, n-C18:0) + Glycerol  (cytosol)
   Genes: MQG_RS15550 or MQG_RS11665

21. myristoyl-cardiolipin synthase, EC 2.7.8.-
   2 Phosphatidylglycerol (ditetradecanoyl, n-C14:0) ⇌ cardiolipin (tetratetradecanoyl, n-C14:0) + Glycerol  (cytosol)
   Genes: MQG_RS11665 or MQG_RS15550

22. palmitoyl-cardiolipin synthase, EC 2.7.8.-
   2 Phosphatidylglycerol (dihexadecanoyl, n-C16:0) ⇌ cardiolipin (tetrahexadecanoyl, n-C16:0) + Glycerol  (cytosol)
   Genes: MQG_RS11665 or MQG_RS15550

23. anteisopentadecanoyl-cardiolipin synthase, EC 2.7.8.-
   2 Phosphatidylglycerol (12-methyl-tetradecanoyl, anteiso-C15) ⇌ cardiolipin (12-methyl-tetradecanoyl, anteiso-C15) + Glycerol  (cytosol)
   Genes: MQG_RS11665 or MQG_RS15550

24. anteisoheptadecanoyl-cardiolipin synthase, EC 2.7.8.-
   2 Phosphatidylglycerol (14-methyl-hexadecanoyl, anteiso-C17) ⇌ cardiolipin (14-methyl-hexadecanoyl, anteiso-C17) + Glycerol  (cytosol)
   Genes: MQG_RS15550 or MQG_RS11665

25. isotetradecanoyl-cardiolipin synthase, EC 2.7.8.-
   2 Phosphatidylglycerol (12-methyltridecanoyl, iso-C14) ⇌ cardiolipin (12-methyl-tridecanoyl, iso-C14) + Glycerol  (cytosol)
   Genes: MQG_RS15550 or MQG_RS11665

26. isopentadecanoyl-cardiolipin synthase, EC 2.7.8.-
   2 Phosphatidylglycerol (13-methyltetradecanoyl, iso-C15) ⇌ cardiolipin (13-methyl-tetradecanoyl, iso-C15) + Glycerol  (cytosol)
   Genes: MQG_RS11665 or MQG_RS15550

27. isohexadecanoyl-cardiolipin synthase, EC 2.7.8.-
   2 Phosphatidylglycerol (14-methylpentadecanoyl, iso-C16) ⇌ cardiolipin (14-methyl-pentadecanoyl, iso-C16) + Glycerol  (cytosol)
   Genes: MQG_RS15550 or MQG_RS11665

28. isoheptadecanoyl-cardiolipin synthase, EC 2.7.8.-
   2 Phosphatidylglycerol (15-methyl-hexadecanoyl, iso-C17) ⇌ cardiolipin (15-methyl-hexadecanoyl, iso-C17) + Glycerol  (cytosol)
   Genes: MQG_RS11665 or MQG_RS15550

29. Glycerol Kinase, EC 2.7.1.30
   ATP + Glycerol → ADP + Glycerol 3-phosphate + H+  (cytosol)
   Genes: MQG_RS11565

30. glycerol-3-phosphate acyltransferase (C12:0), EC 2.3.1.15
   Dodecanoyl-ACP (n-C12:0ACP) + Glycerol 3-phosphate → 1-acyl-sn-glycerol 3-phosphate(2-) + acyl carrier protein  (cytosol)
   Genes: MQG_RS11835 and MQG_RS11210

31. 1-tetradecanoyl-sn-glycerol 3-phosphate O-acyltransferase (n-C12:0), EC 2.3.1.51
   1-acyl-sn-glycerol 3-phosphate(2-) + Dodecanoyl-ACP (n-C12:0ACP) → acyl carrier protein + 1,2-didodecanoyl-sn-glycerol 3-phosphate  (cytosol)
   Genes: MQG_RS13645

32. CDP-diacylglycerol synthetase (n-C12:0), EC 2.7.7.41
   CTP + H+ + 1,2-didodecanoyl-sn-glycerol 3-phosphate → CDP-1,2-didodecanoylglycerol + Diphosphate  (cytosol)
   Genes: MQG_RS11375

33. Phosphatidylglycerol synthase (n-C12:0), EC 2.7.8.5
   CDP-1,2-didodecanoylglycerol + Glycerol 3-phosphate → CMP + H+ + Phosphatidylglycerophosphate (didodecanoyl, n-C12:0)  (cytosol)
   Genes: MQG_RS11485

34. Lysophospholipase L1 (2-acylglycerophosphotidate, n-C12:0), EC 3.1.1.5
   1-acyl-sn-glycerol 3-phosphate(2-) + H2O → laurate + Glycerol 3-phosphate + H+  (cytosol)
   Genes: MQG_RS11575 or MQG_RS13825

35. glycerol-3-phosphate acyltransferase (C14:0), EC 2.3.1.15
   Glycerol 3-phosphate + Myristoyl-ACP (n-C14:0ACP) → 1-tetradecanoyl-sn-glycerol 3-phosphate + acyl carrier protein  (cytosol)
   Genes: MQG_RS11210 and MQG_RS11835

36. 1-tetradecanoyl-sn-glycerol 3-phosphate O-acyltransferase (n-C14:0), EC 2.3.1.51
   1-tetradecanoyl-sn-glycerol 3-phosphate + Myristoyl-ACP (n-C14:0ACP) → acyl carrier protein + 1,2-ditetradecanoyl-sn-glycerol 3-phosphate  (cytosol)
   Genes: MQG_RS13645

37. Lysophospholipase L1 (2-acylglycerophosphotidate, n-C14:0), EC 3.1.1.5
   1-tetradecanoyl-sn-glycerol 3-phosphate + H2O → Glycerol 3-phosphate + H+ + tetradecanoate (n-C14:0)  (cytosol)
   Genes: MQG_RS11575 or MQG_RS13825

38. glycerol-3-phosphate acyltransferase (C14:1), EC 2.3.1.15
   Glycerol 3-phosphate + cis-tetradec-7-enoyl-[acyl-carrier protein] (n-C14:1) → 1-tetradec-7-enoyl-sn-glycerol 3-phosphate + acyl carrier protein  (cytosol)
   Genes: MQG_RS11835 and MQG_RS11210

39. 1-tetradec-7-enoyl-sn-glycerol 3-phosphate O-acyltransferase (n-C14:1), EC 2.3.1.51
   1-tetradec-7-enoyl-sn-glycerol 3-phosphate + cis-tetradec-7-enoyl-[acyl-carrier protein] (n-C14:1) → acyl carrier protein + 1,2-ditetradec-7-enoyl-sn-glycerol 3-phosphate  (cytosol)
   Genes: MQG_RS13645

40. CDP-diacylglycerol synthetase (n-C14:1), EC 2.7.7.41
   CTP + H+ + 1,2-ditetradec-7-enoyl-sn-glycerol 3-phosphate → CDP-1,2-ditetradec-7-enoylglycerol + Diphosphate  (cytosol)
   Genes: MQG_RS11375

41. Phosphatidylglycerol synthase (n-C14:1), EC 2.7.8.5
   CDP-1,2-ditetradec-7-enoylglycerol + Glycerol 3-phosphate → CMP + H+ + Phosphatidylglycerophosphate (ditetradec-7-enoyl, n-C14:1)  (cytosol)
   Genes: MQG_RS11485

42. Lysophospholipase L1 (2-acylglycerophosphotidate, n-C14:1), EC 3.1.1.5
   1-tetradec-7-enoyl-sn-glycerol 3-phosphate + H2O → Glycerol 3-phosphate + H+ + tetradecenoate (n-C14:1)  (cytosol)
   Genes: MQG_RS13825 or MQG_RS11575

43. glycerol-3-phosphate acyltransferase (C16:0), EC 2.3.1.15
   Glycerol 3-phosphate + Palmitoyl-ACP (n-C16:0ACP) → 1-hexadecanoyl-sn-glycerol 3-phosphate + acyl carrier protein  (cytosol)
   Genes: MQG_RS11210 and MQG_RS11835

44. palmitoyl-1-acylglycerol-3-phosphate O-acyltransferase, EC 2.3.1.51
   1-hexadecanoyl-sn-glycerol 3-phosphate + Palmitoyl-CoA (n-C16:0CoA) → CoA + 1,2-dihexadecanoyl-sn-glycerol 3-phosphate  (cytosol)
   Genes: MQG_RS13645

45. CDP-diacylglycerol synthetase (n-C16:0), EC 2.7.7.41
   CTP + H+ + 1,2-dihexadecanoyl-sn-glycerol 3-phosphate → CDP-1,2-dihexadecanoylglycerol + Diphosphate  (cytosol)
   Genes: MQG_RS11375

46. Phosphatidylglycerol synthase (n-C16:0), EC 2.7.8.5
   CDP-1,2-dihexadecanoylglycerol + Glycerol 3-phosphate → CMP + H+ + Phosphatidylglycerophosphate (dihexadecanoyl, n-C16:0)  (cytosol)
   Genes: MQG_RS11485

47. 1-hexadecanoyl-sn-glycerol 3-phosphate O-acyltransferase (n-C16:0), EC 2.3.1.51
   1-hexadecanoyl-sn-glycerol 3-phosphate + Palmitoyl-ACP (n-C16:0ACP) → acyl carrier protein + 1,2-dihexadecanoyl-sn-glycerol 3-phosphate  (cytosol)
   Genes: MQG_RS13645

48. Lysophospholipase L1 (2-acylglycerophosphotidate, n-C16:0), EC 3.1.1.5
   1-hexadecanoyl-sn-glycerol 3-phosphate + H2O → Glycerol 3-phosphate + H+ + Hexadecanoate (n-C16:0)  (cytosol)
   Genes: MQG_RS13825 or MQG_RS11575

49. glycerol-3-phosphate acyltransferase (C16:1), EC 2.3.1.15
   Glycerol 3-phosphate + cis-hexadec-9-enoyl-[acyl-carrier protein] (n-C16:1) → 1-hexadec-9-enoyl-sn-glycerol 3-phosphate + acyl carrier protein  (cytosol)
   Genes: MQG_RS11835 and MQG_RS11210

50. 1-hexadec-7-enoyl-sn-glycerol 3-phosphate O-acyltransferase (n-C16:1), EC 2.3.1.51
   1-hexadec-9-enoyl-sn-glycerol 3-phosphate + cis-hexadec-9-enoyl-[acyl-carrier protein] (n-C16:1) → acyl carrier protein + 1,2-dihexadec-9-enoyl-sn-glycerol 3-phosphate  (cytosol)
   Genes: MQG_RS13645

51. CDP-diacylglycerol synthetase (n-C16:1), EC 2.7.7.41
   CTP + H+ + 1,2-dihexadec-9-enoyl-sn-glycerol 3-phosphate → CDP-1,2-dihexadec-9-enoylglycerol + Diphosphate  (cytosol)
   Genes: MQG_RS11375

52. Phosphatidylglycerol synthase (n-C16:1), EC 2.7.8.5
   CDP-1,2-dihexadec-9-enoylglycerol + Glycerol 3-phosphate → CMP + H+ + Phosphatidylglycerophosphate (dihexadec-9-enoyl, n-C16:1)  (cytosol)
   Genes: MQG_RS11485

53. Lysophospholipase L1 (2-acylglycerophosphotidate, n-C16:1), EC 3.1.1.5
   1-hexadec-9-enoyl-sn-glycerol 3-phosphate + H2O → Glycerol 3-phosphate + H+ + Hexadecenoate (n-C16:1)  (cytosol)
   Genes: MQG_RS13825 or MQG_RS11575

54. glycerol-3-phosphate acyltransferase (C18:0), EC 2.3.1.15
   Glycerol 3-phosphate + Octadecanoyl-ACP (n-C18:0ACP) → 1-octadecanoyl-sn-glycerol 3-phosphate + acyl carrier protein  (cytosol)
   Genes: MQG_RS11210 and MQG_RS11835

55. 1-octadecanoyl-sn-glycerol 3-phosphate O-acyltransferase (n-C18:0), EC 2.3.1.51
   1-octadecanoyl-sn-glycerol 3-phosphate + Octadecanoyl-ACP (n-C18:0ACP) → acyl carrier protein + 1,2-dioctadecanoyl-sn-glycerol 3-phosphate  (cytosol)
   Genes: MQG_RS13645

56. Phosphatidate phosphatase (n-C18:0), EC 3.1.3.4
   H2O + 1,2-dioctadecanoyl-sn-glycerol 3-phosphate → 1,2-Diacyl-sn-glycerol (dioctadecanoyl, n-C18:0) + phosphate  (cytosol)

57. diacylglycerol kinase (n-C18:0), EC 2.7.1.107
   1,2-Diacyl-sn-glycerol (dioctadecanoyl, n-C18:0) + ATP → ADP + H+ + 1,2-dioctadecanoyl-sn-glycerol 3-phosphate  (cytosol)
   Genes: MQG_RS12895

58. Lysophospholipase L1 (2-acylglycerophosphotidate, n-C18:0), EC 3.1.1.5
   1-octadecanoyl-sn-glycerol 3-phosphate + H2O → Glycerol 3-phosphate + H+ + octadecanoate (n-C18:0)  (cytosol)
   Genes: MQG_RS13825 or MQG_RS11575

59. glycerol-3-phosphate acyltransferase (C18:1), EC 2.3.1.15
   Glycerol 3-phosphate + cis-octadec-11-enoyl-[acyl-carrier protein] (n-C18:1) → 1-octadec-11-enoyl-sn-glycerol 3-phosphate + acyl carrier protein  (cytosol)
   Genes: MQG_RS11835 and MQG_RS11210

60. 1-octadec-7-enoyl-sn-glycerol 3-phosphate O-acyltransferase (n-C18:1), EC 2.3.1.51
   1-octadec-11-enoyl-sn-glycerol 3-phosphate + cis-octadec-11-enoyl-[acyl-carrier protein] (n-C18:1) → acyl carrier protein + 1,2-dioctadec-11-enoyl-sn-glycerol 3-phosphate  (cytosol)
   Genes: MQG_RS13645

61. CDP-diacylglycerol synthetase (n-C18:1), EC 2.7.7.41
   CTP + H+ + 1,2-dioctadec-11-enoyl-sn-glycerol 3-phosphate → CDP-1,2-dioctadec-11-enoylglycerol + Diphosphate  (cytosol)
   Genes: MQG_RS11375

62. Phosphatidylglycerol synthase (n-C18:1), EC 2.7.8.5
   CDP-1,2-dioctadec-11-enoylglycerol + Glycerol 3-phosphate → CMP + H+ + Phosphatidylglycerophosphate (dioctadec-11-enoyl, n-C18:1)  (cytosol)
   Genes: MQG_RS11485

63. Lysophospholipase L1 (2-acylglycerophosphotidate, n-C18:1), EC 3.1.1.5
   1-octadec-11-enoyl-sn-glycerol 3-phosphate + H2O → Glycerol 3-phosphate + H+ + octadecenoate (n-C18:1)  (cytosol)
   Genes: MQG_RS13825 or MQG_RS11575

64. anteisopentadecanoyl-glycerol-3-phosphate O-acyltransferase, EC 2.3.1.15
   fa4coa,Anteiso-C15:0 CoA Anteisopentadecanoyl-CoA + Glycerol 3-phosphate + H+ → 1-anteisopentadecanoyl-sn-glycerol 3-phosphate (12-methyl-tetradecanoyl, anteiso-C15) + CoA  (cytosol)
   Genes: MQG_RS11835 and MQG_RS11210

65. anteisopentadecanoyl-1-acylglycerol-3-phosphate O-acyltransferase, EC 2.3.1.51
   1-anteisopentadecanoyl-sn-glycerol 3-phosphate (12-methyl-tetradecanoyl, anteiso-C15) + fa4coa,Anteiso-C15:0 CoA Anteisopentadecanoyl-CoA → CoA + H+ + 1,2-dianteisopentadecanoyl-sn-glycerol 3-phosphate (12-methyl-tetradecanoyl, anteiso-C15)  (cytosol)
   Genes: MQG_RS13645

66. anteisopentadecanoyl-phosphatidate cytidylyltransferase, EC 2.7.7.41
   CTP + H+ + 1,2-dianteisopentadecanoyl-sn-glycerol 3-phosphate (12-methyl-tetradecanoyl, anteiso-C15) → CDP-1,2-dianteisopentadecanoylglycerol (12-methyl-tetradecanoyl, anteiso-C15) + Diphosphate  (cytosol)
   Genes: MQG_RS11375

67. anteisopentadecanoyl-CDPdiacylglycerolsn-glycerol-3-phosphate 3-phosphatidyltransferase, EC 2.7.8.5
   CDP-1,2-dianteisopentadecanoylglycerol (12-methyl-tetradecanoyl, anteiso-C15) + Glycerol 3-phosphate → CMP + H+ + Phosphatidylglycerophosphate (12-methyl-tetradecanoyl, anteiso-C15)  (cytosol)
   Genes: MQG_RS11485

68. anteisoheptadecanoyl-glycerol-3-phosphate O-acyltransferase, EC 2.3.1.15
   fa12coa,Anteiso-C17:0 CoA Anteisoheptadecanoyl-CoA + Glycerol 3-phosphate → 1-anteisoheptadecanoyl-sn-glycerol 3-phosphate (14-methyl-hexadecanoyl, anteiso-C17) + CoA  (cytosol)
   Genes: MQG_RS11835 and MQG_RS11210

69. anteisoheptadecanoyl-1-acylglycerol-3-phosphate O-acyltransferase, EC 2.3.1.51
   1-anteisoheptadecanoyl-sn-glycerol 3-phosphate (14-methyl-hexadecanoyl, anteiso-C17) + fa12coa,Anteiso-C17:0 CoA Anteisoheptadecanoyl-CoA → CoA + 1,2-dianteisoheptadecanoyl-sn-glycerol 3-phosphate (14-methyl-hexadecanoyl, anteiso-C17)  (cytosol)
   Genes: MQG_RS13645

70. anteisoheptadecanoyl-phosphatidate cytidylyltransferase, EC 2.7.7.41
   CTP + H+ + 1,2-dianteisoheptadecanoyl-sn-glycerol 3-phosphate (14-methyl-hexadecanoyl, anteiso-C17) → CDP-1,2-dianteisoheptadecanoylglycerol (14-methyl-hexadecanoyl, anteiso-C17) + Diphosphate  (cytosol)
   Genes: MQG_RS11375

71. anteisoheptadecanoyl-CDPdiacylglycerolsn-glycerol-3-phosphate 3-phosphatidyltransferase, EC 2.7.8.5
   CDP-1,2-dianteisoheptadecanoylglycerol (14-methyl-hexadecanoyl, anteiso-C17) + Glycerol 3-phosphate → CMP + H+ + Phosphatidylglycerophosphate (14-methyl-hexadecanoyl, anteiso-C17)  (cytosol)
   Genes: MQG_RS11485

72. anteisoheptadecanoyl-Phosphatidylglycerophosphate phosphohydrolase, EC 3.1.3.27
   H2O + Phosphatidylglycerophosphate (14-methyl-hexadecanoyl, anteiso-C17) → Phosphatidylglycerol (14-methyl-hexadecanoyl, anteiso-C17) + phosphate  (cytosol)

73. anteisoheptadecanoyl-CDPdiacylglycerol-serine O-phosphatidyltransferase, EC 2.7.8.8
   CDP-1,2-dianteisoheptadecanoylglycerol (14-methyl-hexadecanoyl, anteiso-C17) + L-serine → CMP + H+ + Phosphatidylserine (14-methyl-hexadecanoyl, anteiso-C17)  (cytosol)

74. anteisoheptadecanoyl-phosphatidylserine decarboxylase, EC 4.1.1.65
   H+ + Phosphatidylserine (14-methyl-hexadecanoyl, anteiso-C17) → CO2 + Phosphatidylethanolamine (14-methyl-hexadecanoyl, anteiso-C17)  (cytosol)

75. anteisoheptadecanoyl-phosphatidic acid phosphatase, EC 3.1.3.4
   H2O + 1,2-dianteisoheptadecanoyl-sn-glycerol 3-phosphate (14-methyl-hexadecanoyl, anteiso-C17) → 1,2-Dianteisoheptadecanoyl-sn-glycerol + phosphate  (cytosol)

76. anteisoheptadecanoyl-UDP-glucosyltransferase (monoglucosyl)
   1,2-Dianteisoheptadecanoyl-sn-glycerol + UDPglucose ⇌ H+ + Monoglucosyl-1,2 dianteisoheptadecanoylglycerol + UDP  (cytosol)
   Genes: MQG_RS10170

77. anteisoheptadecanoyl-UDP-glucosyltransferase (diglucosyl)
   Monoglucosyl-1,2 dianteisoheptadecanoylglycerol + UDPglucose ⇌ Diglucosyl-1,2 dianteisoheptadecanoylglycerol + H+ + UDP  (cytosol)
   Genes: MQG_RS10170

78. anteisoheptadecanoyl-Diacylglycerol kinase, EC 2.7.1.107
   1,2-Dianteisoheptadecanoyl-sn-glycerol + ATP → ADP + H+ + 1,2-dianteisoheptadecanoyl-sn-glycerol 3-phosphate (14-methyl-hexadecanoyl, anteiso-C17)  (cytosol)
   Genes: MQG_RS12895

79. isotetradecanoyl-glycerol-3-phosphate O-acyltransferase, EC 2.3.1.15
   Glycerol 3-phosphate + H+ + fa1coa,Iso-C14:0 CoA Isotetradecanoyl-CoA → 1-isotetradecanoyl-sn-glycerol 3-phosphate (12-methyl-tridecanoyl, iso-C14) + CoA  (cytosol)
   Genes: MQG_RS11210 and MQG_RS11835

80. isotetradecanoyl-1-acylglycerol-3-phosphate O-acyltransferase, EC 2.3.1.51
   1-isotetradecanoyl-sn-glycerol 3-phosphate (12-methyl-tridecanoyl, iso-C14) + fa1coa,Iso-C14:0 CoA Isotetradecanoyl-CoA → CoA + H+ + 1,2-diisotetradecanoyl-sn-glycerol 3-phosphate (12-methyl-tridecanoyl, iso-C14)  (cytosol)
   Genes: MQG_RS13645

81. isotetradecanoyl-phosphatidate cytidylyltransferase, EC 2.7.7.41
   CTP + H+ + 1,2-diisotetradecanoyl-sn-glycerol 3-phosphate (12-methyl-tridecanoyl, iso-C14) → CDP-1,2-diisotetradecanoylglycerol (12-methyl-tridecanoyl, iso-C14) + Diphosphate  (cytosol)
   Genes: MQG_RS11375

82. isotetradecanoyl-CDPdiacylglycerolsn-glycerol-3-phosphate 3-phosphatidyltransferase, EC 2.7.8.5
   CDP-1,2-diisotetradecanoylglycerol (12-methyl-tridecanoyl, iso-C14) + Glycerol 3-phosphate → CMP + H+ + Phosphatidylglycerophosphate (12-methyltridecanoyl, iso-C14)  (cytosol)
   Genes: MQG_RS11485

83. isopentadecanoyl-glycerol-3-phosphate O-acyltransferase, EC 2.3.1.15
   Glycerol 3-phosphate + H+ + fa3coa,Iso-C15:0 CoA Isopentadecanoyl-CoA → 1-isopentadecanoyl-sn-glycerol 3-phosphate (13-methyl-tetradecanoyl, iso-C15) + CoA  (cytosol)
   Genes: MQG_RS11210 and MQG_RS11835

84. isopentadecanoyl-1-acylglycerol-3-phosphate O-acyltransferase, EC 2.3.1.51
   1-isopentadecanoyl-sn-glycerol 3-phosphate (13-methyl-tetradecanoyl, iso-C15) + fa3coa,Iso-C15:0 CoA Isopentadecanoyl-CoA → CoA + H+ + 1,2-diisopentadecanoyl-sn-glycerol 3-phosphate (13-methyl-tetradecanoyl, iso-C15)  (cytosol)
   Genes: MQG_RS13645

85. isopentadecanoyl-phosphatidate cytidylyltransferase, EC 2.7.7.41
   CTP + H+ + 1,2-diisopentadecanoyl-sn-glycerol 3-phosphate (13-methyl-tetradecanoyl, iso-C15) → CDP-1,2-diisopentadecanoylglycerol (13-methyl-tetradecanoyl, iso-C15) + Diphosphate  (cytosol)
   Genes: MQG_RS11375

86. isopentadecanoyl-CDPdiacylglycerolsn-glycerol-3-phosphate 3-phosphatidyltransferase, EC 2.7.8.5
   CDP-1,2-diisopentadecanoylglycerol (13-methyl-tetradecanoyl, iso-C15) + Glycerol 3-phosphate → CMP + H+ + Phosphatidylglycerophosphate (13-methyltetradecanoyl, iso-C15)  (cytosol)
   Genes: MQG_RS11485

87. isohexadecanoyl-glycerol-3-phosphate O-acyltransferase, EC 2.3.1.15
   Glycerol 3-phosphate + H+ + fa6coa,Iso-C16:0 CoA Isohexadecanoyl-CoA → 1-isohexadecanoyl-sn-glycerol 3-phosphate (14-methyl-pentadecanoyl, iso-C16) + CoA  (cytosol)
   Genes: MQG_RS11835 and MQG_RS11210

88. isohexadecanoyl-1-acylglycerol-3-phosphate O-acyltransferase, EC 2.3.1.51
   1-isohexadecanoyl-sn-glycerol 3-phosphate (14-methyl-pentadecanoyl, iso-C16) + fa6coa,Iso-C16:0 CoA Isohexadecanoyl-CoA → CoA + H+ + 1,2-diisohexadecanoyl-sn-glycerol 3-phosphate (14-methyl-pentadecanoyl, iso-C16)  (cytosol)
   Genes: MQG_RS13645

89. isohexadecanoyl-phosphatidate cytidylyltransferase, EC 2.7.7.41
   CTP + H+ + 1,2-diisohexadecanoyl-sn-glycerol 3-phosphate (14-methyl-pentadecanoyl, iso-C16) → CDP-1,2-diisohexadecanoylglycerol (14-methyl-pentadecanoyl, iso-C16) + Diphosphate  (cytosol)
   Genes: MQG_RS11375

90. isohexadecanoyl-CDPdiacylglycerolsn-glycerol-3-phosphate 3-phosphatidyltransferase, EC 2.7.8.5
   CDP-1,2-diisohexadecanoylglycerol (14-methyl-pentadecanoyl, iso-C16) + Glycerol 3-phosphate → CMP + H+ + Phosphatidylglycerophosphate (14-methylpentadecanoyl, iso-C16)  (cytosol)
   Genes: MQG_RS11485

91. isoheptadecanoyl-glycerol-3-phosphate O-acyltransferase, EC 2.3.1.15
   Glycerol 3-phosphate + fa11coa, Iso-C17:0 CoA Isoheptadecanoyl-CoA → 1-isoheptadecanoyl-sn-glycerol 3-phosphate (15-methyl-hexadecanoyl, iso-C17) + CoA  (cytosol)
   Genes: MQG_RS11835 and MQG_RS11210

92. isoheptadecanoyl-1-acylglycerol-3-phosphate O-acyltransferase, EC 2.3.1.51
   1-isoheptadecanoyl-sn-glycerol 3-phosphate (15-methyl-hexadecanoyl, iso-C17) + fa11coa, Iso-C17:0 CoA Isoheptadecanoyl-CoA → CoA + 1,2-diisoheptadecanoyl-sn-glycerol 3-phosphate (15-methyl-hexadecanoyl, iso-C17)  (cytosol)
   Genes: MQG_RS13645

93. isoheptadecanoyl-phosphatidate cytidylyltransferase, EC 2.7.7.41
   CTP + H+ + 1,2-diisoheptadecanoyl-sn-glycerol 3-phosphate (15-methyl-hexadecanoyl, iso-C17) → CDP-1,2-diisoheptadecanoylglycerol (15-methyl-hexadecanoyl, iso-C17) + Diphosphate  (cytosol)
   Genes: MQG_RS11375

94. isoheptadecanoyl-CDPdiacylglycerolsn-glycerol-3-phosphate 3-phosphatidyltransferase, EC 2.7.8.5
   CDP-1,2-diisoheptadecanoylglycerol (15-methyl-hexadecanoyl, iso-C17) + Glycerol 3-phosphate → CMP + H+ + Phosphatidylglycerophosphate (15-methyl-hexadecanoyl, iso-C17)  (cytosol)
   Genes: MQG_RS11485

95. isoheptadecanoyl-Phosphatidylglycerophosphate phosphohydrolase, EC 3.1.3.27
   H2O + Phosphatidylglycerophosphate (15-methyl-hexadecanoyl, iso-C17) → Phosphatidylglycerol (15-methyl-hexadecanoyl, iso-C17) + phosphate  (cytosol)

96. isoheptadecanoyl-CDPdiacylglycerol-serine O-phosphatidyltransferase, EC 2.7.8.8
   CDP-1,2-diisoheptadecanoylglycerol (15-methyl-hexadecanoyl, iso-C17) + L-serine → CMP + H+ + Phosphatidylserine (15-methyl-hexadecanoyl, iso-C17)  (cytosol)

97. isoheptadecanoyl-phosphatidylserine decarboxylase, EC 4.1.1.65
   H+ + Phosphatidylserine (15-methyl-hexadecanoyl, iso-C17) → CO2 + Phosphatidylethanolamine (15-methyl-hexadecanoyl, iso-C17)  (cytosol)

98. isoheptadecanoyl-phosphatidic acid phosphatase, EC 3.1.3.4
   H2O + 1,2-diisoheptadecanoyl-sn-glycerol 3-phosphate (15-methyl-hexadecanoyl, iso-C17) → 1,2-Diisoheptadecanoyl-sn-glycerol + phosphate  (cytosol)

99. isoheptadecanoyl-Diacylglycerol kinase, EC 2.7.1.107
   1,2-Diisoheptadecanoyl-sn-glycerol + ATP → ADP + H+ + 1,2-diisoheptadecanoyl-sn-glycerol 3-phosphate (15-methyl-hexadecanoyl, iso-C17)  (cytosol)
   Genes: MQG_RS12895

100. glycerol-3-phosphate cytidylyltransferase, EC 2.7.7.39
   CTP + Glycerol 3-phosphate + H+ → CDPglycerol + Diphosphate  (cytosol)
   Genes: MQG_RS08405

101. Glycerol-3-Phosphate Dehydrogenase (NAD), EC 1.1.1.94
   Glycerol 3-phosphate + NAD+ ⇌ Dihydroxyacetone phosphate + H+ + NADH  (cytosol)
   Genes: MQG_RS12415

102. Alkaline Phosphatase, EC 3.1.3.1
   Dihydroxyacetone phosphate + H2O → glycerone + phosphate  (cytosol)
   Genes: MQG_RS18220

103. glycerol-3-phosphate dehydrogenase (NADP), EC 1.1.1.94
   Glycerol 3-phosphate + NADP+ → Dihydroxyacetone phosphate + H+ + NADPH  (cytosol)
   Genes: MQG_RS12415

104. glycerol-3-phosphate dehydrogenase (ubiquinone-8), EC 1.1.99.5
   Glycerol 3-phosphate + Ubiquinone-8 → Dihydroxyacetone phosphate + Ubiquinol-8  (cytosol)
   Genes: MQG_RS11570

105. glycerol-3-phosphate dehydrogenase (menaquinone-8), EC 1.1.99.5
   Glycerol 3-phosphate + Menaquinone 8 → Dihydroxyacetone phosphate + Menaquinol 8  (cytosol)
   Genes: MQG_RS11570

106. glycerol-3-phosphate dehydrogenase (demethylmenaquinone-8), EC 1.1.99.5
   2-Demethylmenaquinone 8 + Glycerol 3-phosphate → 2-Demethylmenaquinol 8 + Dihydroxyacetone phosphate  (cytosol)
   Genes: MQG_RS11570

107. glycerol 3 phosphate dehydrogenase FAD irreversible
   FAD + Glycerol 3-phosphate → Dihydroxyacetone phosphate + FADH2  (cytosol)
   Genes: MQG_RS11570

108. Phosphatidylserine syntase (n-C18:0), EC 2.7.8.8
   CDP-1,2-dioctadecanoylglycerol + L-serine → CMP + H+ + phosphatidylserine (dioctadecanoyl, n-C18:0)  (cytosol)

109. Phosphatidylserine decarboxylase (n-C18:0), EC 4.1.1.65
   H+ + phosphatidylserine (dioctadecanoyl, n-C18:0) → CO2 + phosphatidylethanolamine (dioctadecanoyl, n-C18:0)  (cytosol)

110. anteisopentadecanoyl-UDP-glucosyltransferase (monoglucosyl)
   1,2-Dianteisopentadecanoyl-sn-glycerol + UDPglucose ⇌ H+ + Monoglucosyl-1,2 dianteisopentadecanoylglycerol + UDP  (cytosol)
   Genes: MQG_RS10170

111. anteisopentadecanoyl-UDP-glucosyltransferase (diglucosyl)
   Monoglucosyl-1,2 dianteisopentadecanoylglycerol + UDPglucose ⇌ Diglucosyl-1,2 dianteisopentadecanoylglycerol + H+ + UDP  (cytosol)
   Genes: MQG_RS10170

112. 6-carboxyhexanoate-CoA ligase, EC 6.2.1.14
   ATP + CoA + Pimelate → AMP + Pimeloyl-CoA + Diphosphate  (cytosol)

113. diacylglycerol kinase (n-C12:0), EC 2.7.1.107
   1,2-Diacyl-sn-glycerol (didodecanoyl, n-C12:0) + ATP → ADP + H+ + 1,2-didodecanoyl-sn-glycerol 3-phosphate  (cytosol)
   Genes: MQG_RS12895

114. diacylglycerol kinase (n-C14:0), EC 2.7.1.107
   1,2-Diacyl-sn-glycerol (ditetradecanoyl, n-C14:0) + ATP → ADP + H+ + 1,2-ditetradecanoyl-sn-glycerol 3-phosphate  (cytosol)
   Genes: MQG_RS12895

115. diacylglycerol kinase (n-C14:1), EC 2.7.1.107
   1,2-Diacyl-sn-glycerol (ditetradec-7-enoyl, n-C14:1) + ATP → ADP + H+ + 1,2-ditetradec-7-enoyl-sn-glycerol 3-phosphate  (cytosol)
   Genes: MQG_RS12895

116. diacylglycerol kinase (n-C16:0), EC 2.7.1.107
   1,2-Diacyl-sn-glycerol (dihexadecanoyl, n-C16:0) + ATP → ADP + H+ + 1,2-dihexadecanoyl-sn-glycerol 3-phosphate  (cytosol)
   Genes: MQG_RS12895

117. diacylglycerol kinase (n-C16:1), EC 2.7.1.107
   1,2-Diacyl-sn-glycerol (dihexadec-9-enoyl, n-C16:1) + ATP → ADP + H+ + 1,2-dihexadec-9-enoyl-sn-glycerol 3-phosphate  (cytosol)
   Genes: MQG_RS12895

118. diacylglycerol kinase (n-C18:1), EC 2.7.1.107
   1,2-Diacyl-sn-glycerol (dioctadec-11-enoyl, n-C18:1) + ATP → ADP + H+ + 1,2-dioctadec-11-enoyl-sn-glycerol 3-phosphate  (cytosol)
   Genes: MQG_RS12895

119. Glycerophosphodiester Phosphodiesterase (Glycerophosphocholine), EC 3.1.4.2, 3.1.4.46
   sn-Glycero-3-phosphocholine + H2O → Choline + Glycerol 3-phosphate + H+  (cytosol)
   Genes: (MQG_RS10670 or MQG_RS05545) or (MQG_RS06430 or MQG_RS09890 or MQG_RS13620)

120. anteisopentadecanoyl-Diacylglycerol kinase, EC 2.7.1.107
   1,2-Dianteisopentadecanoyl-sn-glycerol + ATP → ADP + H+ + 1,2-dianteisopentadecanoyl-sn-glycerol 3-phosphate (12-methyl-tetradecanoyl, anteiso-C15)  (cytosol)
   Genes: MQG_RS12895

121. isohexadecanoyl-Diacylglycerol kinase, EC 2.7.1.107
   1,2-Diisohexadecanoyl-sn-glycerol + ATP → ADP + H+ + 1,2-diisohexadecanoyl-sn-glycerol 3-phosphate (14-methyl-pentadecanoyl, iso-C16)  (cytosol)
   Genes: MQG_RS12895

122. isopentadecanoyl-Diacylglycerol kinase, EC 2.7.1.107
   1,2-Diisopentadecanoyl-sn-glycerol + ATP → ADP + H+ + 1,2-diisopentadecanoyl-sn-glycerol 3-phosphate (13-methyl-tetradecanoyl, iso-C15)  (cytosol)
   Genes: MQG_RS12895

123. isotetradecanoyl-Diacylglycerol kinase, EC 2.7.1.107
   1,2-Diisotetradecanoyl-sn-glycerol + ATP → ADP + H+ + 1,2-diisotetradecanoyl-sn-glycerol 3-phosphate (12-methyl-tridecanoyl, iso-C14)  (cytosol)
   Genes: MQG_RS12895

124. Lysophospholipase L1 (2-acylglycerophosphoethanolamine, n-C12:0), EC 3.1.1.5
   1-Acyl-sn-glycero-3-phosphoethanolamine (n-C12:0) + H2O → laurate + sn-Glycero-3-phosphoethanolamine + H+  (cytosol)
   Genes: MQG_RS11575 or MQG_RS13825

125. Glycerophosphodiester phosphodiesterase (Glycerophosphoethanolamine), EC 3.1.4.46
   sn-Glycero-3-phosphoethanolamine + H2O → Ethanolamine + Glycerol 3-phosphate + H+  (cytosol)
   Genes: (MQG_RS10670 or MQG_RS05545) or (MQG_RS13620 or MQG_RS09890 or MQG_RS06430)

126. Lysophospholipase L1 (2-acylglycerophosphoethanolamine, n-C14:0), EC 3.1.1.5
   1-Acyl-sn-glycero-3-phosphoethanolamine (n-C14:0) + H2O → sn-Glycero-3-phosphoethanolamine + H+ + tetradecanoate (n-C14:0)  (cytosol)
   Genes: MQG_RS11575 or MQG_RS13825

127. Lysophospholipase L1 (2-acylglycerophosphoethanolamine, n-C14:1), EC 3.1.1.5
   1-Acyl-sn-glycero-3-phosphoethanolamine (n-C14:1) + H2O → sn-Glycero-3-phosphoethanolamine + H+ + tetradecenoate (n-C14:1)  (cytosol)
   Genes: MQG_RS11575 or MQG_RS13825

128. Lysophospholipase L1 (2-acylglycerophosphoethanolamine, n-C16:0), EC 3.1.1.5
   1-Acyl-sn-glycero-3-phosphoethanolamine (n-C16:0) + H2O → sn-Glycero-3-phosphoethanolamine + H+ + Hexadecanoate (n-C16:0)  (cytosol)
   Genes: MQG_RS13825 or MQG_RS11575

129. Lysophospholipase L1 (2-acylglycerophosphoethanolamine, n-C16:1), EC 3.1.1.5
   1-Acyl-sn-glycero-3-phosphoethanolamine (n-C16:1) + H2O → sn-Glycero-3-phosphoethanolamine + H+ + Hexadecenoate (n-C16:1)  (cytosol)
   Genes: MQG_RS11575 or MQG_RS13825

130. Lysophospholipase L1 (2-acylglycerophosphoethanolamine, n-C18:0), EC 3.1.1.5
   1-Acyl-sn-glycero-3-phosphoethanolamine (n-C18:0) + H2O → sn-Glycero-3-phosphoethanolamine + H+ + octadecanoate (n-C18:0)  (cytosol)
   Genes: MQG_RS11575 or MQG_RS13825

131. Lysophospholipase L1 (2-acylglycerophosphoethanolamine, n-C18:1), EC 3.1.1.5
   1-Acyl-sn-glycero-3-phosphoethanolamine (n-C18:1) + H2O → sn-Glycero-3-phosphoethanolamine + H+ + octadecenoate (n-C18:1)  (cytosol)
   Genes: MQG_RS11575 or MQG_RS13825

132. Lysophospholipase L1 (2-acylglycerophosphoglycerol, n-C12:0), EC 3.1.1.5
   1-Acyl-sn-glycero-3-phosphoglycerol (n-C12:0) + H2O → laurate + Glycerophosphoglycerol + H+  (cytosol)
   Genes: MQG_RS11575 or MQG_RS13825

133. Glycerophosphodiester phosphodiesterase (Glycerophosphoglycerol), EC 3.1.4.46
   Glycerophosphoglycerol + H2O → Glycerol 3-phosphate + Glycerol + H+  (cytosol)
   Genes: (MQG_RS05545 or MQG_RS10670) or (MQG_RS13620 or MQG_RS06430 or MQG_RS09890)

134. Lysophospholipase L1 (2-acylglycerophosphoglycerol, n-C14:0), EC 3.1.1.5
   1-Acyl-sn-glycero-3-phosphoglycerol (n-C14:0) + H2O → Glycerophosphoglycerol + H+ + tetradecanoate (n-C14:0)  (cytosol)
   Genes: MQG_RS13825 or MQG_RS11575

135. Lysophospholipase L1 (2-acylglycerophosphoglycerol, n-C14:1), EC 3.1.1.5
   1-Acyl-sn-glycero-3-phosphoglycerol (n-C14:1) + H2O → Glycerophosphoglycerol + H+ + tetradecenoate (n-C14:1)  (cytosol)
   Genes: MQG_RS13825 or MQG_RS11575

136. Lysophospholipase L1 (2-acylglycerophosphoglycerol, n-C16:0), EC 3.1.1.5
   1-Acyl-sn-glycero-3-phosphoglycerol (n-C16:0) + H2O → Glycerophosphoglycerol + H+ + Hexadecanoate (n-C16:0)  (cytosol)
   Genes: MQG_RS13825 or MQG_RS11575

137. Lysophospholipase L1 (2-acylglycerophosphoglycerol, n-C16:1), EC 3.1.1.5
   1-Acyl-sn-glycero-3-phosphoglycerol (n-C16:1) + H2O → Glycerophosphoglycerol + H+ + Hexadecenoate (n-C16:1)  (cytosol)
   Genes: MQG_RS13825 or MQG_RS11575

138. Lysophospholipase L1 (2-acylglycerophosphoglycerol, n-C18:0), EC 3.1.1.5
   1-Acyl-sn-glycero-3-phosphoglycerol (n-C18:0) + H2O → Glycerophosphoglycerol + H+ + octadecanoate (n-C18:0)  (cytosol)
   Genes: MQG_RS11575 or MQG_RS13825

139. Lysophospholipase L1 (2-acylglycerophosphoglycerol, n-C18:1), EC 3.1.1.5
   1-Acyl-sn-glycero-3-phosphoglycerol (n-C18:1) + H2O → Glycerophosphoglycerol + H+ + octadecenoate (n-C18:1)  (cytosol)
   Genes: MQG_RS13825 or MQG_RS11575

140. Lysophospholipase L2 (2-acylglycerophosphotidate, n-C12:0), EC 3.1.1.5
   2-dodecanoyl-sn-glycerol 3-phosphate + H2O → laurate + Glycerol 3-phosphate + 2 H+  (cytosol)
   Genes: MQG_RS11575 or MQG_RS13825

141. Lysophospholipase L2 (2-acylglycerophosphotidate, n-C14:0), EC 3.1.1.5
   2-tetradecanoyl-sn-glycerol 3-phosphate + H2O → Glycerol 3-phosphate + 2 H+ + tetradecanoate (n-C14:0)  (cytosol)
   Genes: MQG_RS13825 or MQG_RS11575

142. Lysophospholipase L2 (2-acylglycerophosphotidate, n-C14:1), EC 3.1.1.5
   2-tetradec-7-enoyl-sn-glycerol 3-phosphate + H2O → Glycerol 3-phosphate + 2 H+ + tetradecenoate (n-C14:1)  (cytosol)
   Genes: MQG_RS13825 or MQG_RS11575

143. Lysophospholipase L2 (2-acylglycerophosphotidate, n-C16:0), EC 3.1.1.5
   2-hexadecanoyl-sn-glycerol 3-phosphate + H2O → Glycerol 3-phosphate + 2 H+ + Hexadecanoate (n-C16:0)  (cytosol)
   Genes: MQG_RS11575 or MQG_RS13825

144. Lysophospholipase L2 (2-acylglycerophosphotidate, n-C16:1), EC 3.1.1.5
   2-hexadec-9-enoyl-sn-glycerol 3-phosphate + H2O → Glycerol 3-phosphate + 2 H+ + Hexadecenoate (n-C16:1)  (cytosol)
   Genes: MQG_RS11575 or MQG_RS13825

145. Lysophospholipase L2 (2-acylglycerophosphotidate, n-C18:0), EC 3.1.1.5
   2-octadecanoyl-sn-glycerol 3-phosphate + H2O → Glycerol 3-phosphate + 2 H+ + octadecanoate (n-C18:0)  (cytosol)
   Genes: MQG_RS11575 or MQG_RS13825

146. Lysophospholipase L2 (2-acylglycerophosphotidate, n-C18:1), EC 3.1.1.5
   2-octadec-11-enoyl-sn-glycerol 3-phosphate + H2O → Glycerol 3-phosphate + 2 H+ + octadecenoate (n-C18:1)  (cytosol)
   Genes: MQG_RS13825 or MQG_RS11575

147. Lysophospholipase L2 (2-acylglycerophosphoethanolamine, n-C12:0), EC 3.1.1.5
   2-Acyl-sn-glycero-3-phosphoethanolamine (n-C12:0) + H2O → laurate + sn-Glycero-3-phosphoethanolamine + H+  (cytosol)
   Genes: MQG_RS11575 or MQG_RS13825

148. Lysophospholipase L2 (2-acylglycerophosphoethanolamine, n-C14:0), EC 3.1.1.5
   2-Acyl-sn-glycero-3-phosphoethanolamine (n-C14:0) + H2O → sn-Glycero-3-phosphoethanolamine + H+ + tetradecanoate (n-C14:0)  (cytosol)
   Genes: MQG_RS13825 or MQG_RS11575

149. Lysophospholipase L2 (2-acylglycerophosphoethanolamine, n-C14:1), EC 3.1.1.5
   2-Acyl-sn-glycero-3-phosphoethanolamine (n-C14:1) + H2O → sn-Glycero-3-phosphoethanolamine + H+ + tetradecenoate (n-C14:1)  (cytosol)
   Genes: MQG_RS13825 or MQG_RS11575

150. Lysophospholipase L2 (2-acylglycerophosphoethanolamine, n-C16:0), EC 3.1.1.5
   2-Acyl-sn-glycero-3-phosphoethanolamine (n-C16:0) + H2O → sn-Glycero-3-phosphoethanolamine + H+ + Hexadecanoate (n-C16:0)  (cytosol)
   Genes: MQG_RS11575 or MQG_RS13825

151. Lysophospholipase L2 (2-acylglycerophosphoethanolamine, n-C16:1), EC 3.1.1.5
   2-Acyl-sn-glycero-3-phosphoethanolamine (n-C16:1) + H2O → sn-Glycero-3-phosphoethanolamine + H+ + Hexadecenoate (n-C16:1)  (cytosol)
   Genes: MQG_RS13825 or MQG_RS11575

152. Lysophospholipase L2 (2-acylglycerophosphoethanolamine, n-C18:0), EC 3.1.1.5
   2-Acyl-sn-glycero-3-phosphoethanolamine (n-C18:0) + H2O → sn-Glycero-3-phosphoethanolamine + H+ + octadecanoate (n-C18:0)  (cytosol)
   Genes: MQG_RS13825 or MQG_RS11575

153. Lysophospholipase L2 (2-acylglycerophosphoethanolamine, n-C18:1), EC 3.1.1.5
   2-Acyl-sn-glycero-3-phosphoethanolamine (n-C18:1) + H2O → sn-Glycero-3-phosphoethanolamine + H+ + octadecenoate (n-C18:1)  (cytosol)
   Genes: MQG_RS13825 or MQG_RS11575

154. Lysophospholipase L2 (2-acylglycerophosphoglycerol, n-C12:0), EC 3.1.1.5
   2-Acyl-sn-glycero-3-phosphoglycerol (n-C12:0) + H2O → laurate + Glycerophosphoglycerol + H+  (cytosol)
   Genes: MQG_RS11575 or MQG_RS13825

155. Lysophospholipase L2 (2-acylglycerophosphoglycerol, n-C14:0), EC 3.1.1.5
   2-Acyl-sn-glycero-3-phosphoglycerol (n-C14:0) + H2O → Glycerophosphoglycerol + H+ + tetradecanoate (n-C14:0)  (cytosol)
   Genes: MQG_RS11575 or MQG_RS13825

156. Lysophospholipase L2 (2-acylglycerophosphoglycerol, n-C14:1), EC 3.1.1.5
   2-Acyl-sn-glycero-3-phosphoglycerol (n-C14:1) + H2O → Glycerophosphoglycerol + H+ + tetradecenoate (n-C14:1)  (cytosol)
   Genes: MQG_RS13825 or MQG_RS11575

157. Lysophospholipase L2 (2-acylglycerophosphoglycerol, n-C16:0), EC 3.1.1.5
   2-Acyl-sn-glycero-3-phosphoglycerol (n-C16:0) + H2O → Glycerophosphoglycerol + H+ + Hexadecanoate (n-C16:0)  (cytosol)
   Genes: MQG_RS13825 or MQG_RS11575

158. Lysophospholipase L2 (2-acylglycerophosphoglycerol, n-C16:1), EC 3.1.1.5
   2-Acyl-sn-glycero-3-phosphoglycerol (n-C16:1) + H2O → Glycerophosphoglycerol + H+ + Hexadecenoate (n-C16:1)  (cytosol)
   Genes: MQG_RS11575 or MQG_RS13825

159. Lysophospholipase L2 (2-acylglycerophosphoglycerol, n-C18:0), EC 3.1.1.5
   2-Acyl-sn-glycero-3-phosphoglycerol (n-C18:0) + H2O → Glycerophosphoglycerol + H+ + octadecanoate (n-C18:0)  (cytosol)
   Genes: MQG_RS13825 or MQG_RS11575

160. Lysophospholipase L2 (2-acylglycerophosphoglycerol, n-C18:1), EC 3.1.1.5
   2-Acyl-sn-glycero-3-phosphoglycerol (n-C18:1) + H2O → Glycerophosphoglycerol + H+ + octadecenoate (n-C18:1)  (cytosol)
   Genes: MQG_RS11575 or MQG_RS13825

Genes: MQG_RS11215, MQG_RS13645, MQG_RS10170, MQG_RS18220, MQG_RS11665, MQG_RS15550, MQG_RS12895, MQG_RS11375, MQG_RS11835, MQG_RS11210, MQG_RS08405, MQG_RS12415, MQG_RS11570, MQG_RS11565, MQG_RS10670, MQG_RS05545, MQG_RS06430, MQG_RS09890, MQG_RS13620, MQG_RS11575, MQG_RS13825, MQG_RS11485